Bacterial chemotaxis - Vibrio cholerae O1 El Tor N16961
KEGG pathway vch02030
Organism: Vibrio cholerae O1 El Tor N16961 (Prokaryotes > Bacteria > other Gammaproteobacteria > Vibrio)
Derived from the reference map by orthology, which does not show that the pathway is active here.
Class: Cellular Processes > Cell motility

[Interactions and regulation (reference wiring, genes placed by orthology)]
  VC_1397 [cheA]/VC_2063 [cheA]/VC_A1095 [cheA] activates VC_1082 [cheY] group (VC_1082 [cheY], VC_1316 [cheY], VC_1398 [cheY], VC_2065 [cheY], VC_A1096 [cheY]), VC_1401 [cheB]/VC_2062 [cheB] and VC_1602 [cheV] group (VC_1602 [cheV], VC_2006 [cheV], VC_2202 [cheV], VC_A0954 [cheV]) by phosphorylation.
  VC_1401 [cheB]/VC_2062 [cheB] activates and inhibits VC_0098 [mcp] group (VC_0098 [mcp], VC_0216 [mcp], VC_0282 [mcp], VC_0449 [mcp], VC_0514 [mcp], VC_1248 [mcp], VC_1289 [mcp], VC_1298 [mcp], VC_1313 [mcp], VC_1394 [mcp], VC_1403 [mcp], VC_1405 [mcp], VC_1406 [mcp], VC_1413 [mcp], VC_1643 [mcp], VC_1859 [mcp], VC_1868 [mcp], VC_1898 [mcp], VC_2161 [mcp], VC_2439 [mcp], VC_A0008 [mcp], VC_A0068 [mcp], VC_A0176 [mcp], VC_A0268 [mcp], VC_A0663 [mcp], VC_A0773 [mcp], VC_A0864 [mcp], VC_A0923 [mcp], VC_A0974 [mcp], VC_A1034 [mcp], VC_A1056 [mcp], VC_A1069 [mcp], VC_A1088 [mcp], VC_A1092 [mcp]) and VC_0512 [aer]/VC_A0658 [aer]/VC_A0988 [aer] by demethylation.
  VC_0512 [aer]/VC_A0658 [aer]/VC_A0988 [aer] activates the complex of VC_1402 [cheW] group (VC_1402 [cheW], VC_2059 [cheW], VC_2060 [cheW], VC_A1093 [cheW], VC_A1094 [cheW]) + VC_1397 [cheA]/VC_2063 [cheA]/VC_A1095 [cheA].
  VC_0098 [mcp] group activates the complex of VC_1402 [cheW] group + VC_1397 [cheA]/VC_2063 [cheA]/VC_A1095 [cheA].
  VC_1082 [cheY] group acts indirectly on the complex of VC_2125 [fliN] + VC_2126 [fliM] + VC_2132 [fliG].
  VC_1082 [cheY] group dissociates from VC_1083 [cheC].
  VC_1083 [cheC] binds VC_A1090 [cheD].
  VC_A1090 [cheD] activates VC_0098 [mcp] group and VC_0512 [aer]/VC_A0658 [aer]/VC_A0988 [aer].
  The complex of VC_2125 [fliN] + VC_2126 [fliM] + VC_2132 [fliG] acts indirectly on the complex of VC_0892 [motA] + VC_0893 [motB].
  VC_1399 [cheR]/VC_2201 [cheR]/VC_A1091 [cheR] activates and inhibits VC_0098 [mcp] group and VC_0512 [aer]/VC_A0658 [aer]/VC_A0988 [aer] by methylation.
  VC_2064 [cheZ] inhibits VC_1082 [cheY] group by dephosphorylation.
  VC_0377 [cheX] inhibits VC_1082 [cheY] group by dephosphorylation.
  VC_2125 [fliN] inhibits VC_1082 [cheY] group by dephosphorylation.
  Maltose activates VC_A0945 [malE].
  D-Ribose activates VC_A0130 [rbsB].
  D-Galactose activates VC_1325 [mglB].

[Genes]
  VC_0098: methyl-accepting chemotaxis protein [K03406]
  VC_0216: methyl-accepting chemotaxis protein [K03406]
  VC_0282: methyl-accepting chemotaxis protein [K03406]
  VC_0449: methyl-accepting chemotaxis protein [K03406]
  VC_0514: methyl-accepting chemotaxis protein [K03406]
  VC_1248: methyl-accepting chemotaxis protein [K03406]
  VC_1289: methyl-accepting chemotaxis protein [K03406]
  VC_1298: methyl-accepting chemotaxis protein [K03406]
  VC_1313: methyl-accepting chemotaxis protein [K03406]
  VC_1394: methyl-accepting chemotaxis protein [K03406]
  VC_1403: methyl-accepting chemotaxis protein [K03406]
  VC_1405: methyl-accepting chemotaxis protein [K03406]
  VC_1406: methyl-accepting chemotaxis protein [K03406]
  VC_1413: methyl-accepting chemotaxis protein [K03406]
  VC_1643: methyl-accepting chemotaxis protein [K03406]
  VC_1859: methyl-accepting chemotaxis protein [K03406]
  VC_1868: methyl-accepting chemotaxis protein [K03406]
  VC_1898: methyl-accepting chemotaxis protein [K03406]
  VC_2161: methyl-accepting chemotaxis protein [K03406]
  VC_2439: methyl-accepting chemotaxis protein [K03406]
  VC_A0008: methyl-accepting chemotaxis protein [K03406]
  VC_A0068: methyl-accepting chemotaxis protein [K03406]
  VC_A0176: methyl-accepting chemotaxis protein [K03406]
  VC_A0268: methyl-accepting chemotaxis protein [K03406]
  VC_A0663: methyl-accepting chemotaxis protein [K03406]
  VC_A0773: methyl-accepting chemotaxis protein [K03406]
  VC_A0864: methyl-accepting chemotaxis protein [K03406]
  VC_A0923: methyl-accepting chemotaxis protein [K03406]
  VC_A0974: methyl-accepting chemotaxis protein [K03406]
  VC_A1034: methyl-accepting chemotaxis protein [K03406]
  VC_A1056: methyl-accepting chemotaxis protein [K03406]
  VC_A1069: methyl-accepting chemotaxis protein [K03406]
  VC_A1088: methyl-accepting chemotaxis protein [K03406]
  VC_A1092: methyl-accepting chemotaxis protein [K03406]
  VC_0512: methyl-accepting chemotaxis protein [K03776]
  VC_A0658: methyl-accepting chemotaxis protein [K03776]
  VC_A0988: methyl-accepting chemotaxis protein [K03776]
  VC_A0945: maltose ABC transporter, periplasmic maltose-binding protein [K10108]
  VC_A0130: ribose ABC transporter, periplasmic D-ribose-binding protein [K10439]
  VC_1325: galactoside ABC transporter, periplasmic D-galactose/D-glucose-binding protein [K10540]
  VC_1397: chemotaxis protein CheA [K03407; EC 2.7.13.3]
  VC_2063: chemotaxis protein CheA [K03407; EC 2.7.13.3]
  VC_A1095: chemotaxis protein CheA [K03407; EC 2.7.13.3]
  VC_1402: purine-binding chemotaxis protein Chew, putative [K03408]
  VC_2059: purine-binding chemotaxis protein CheW [K03408]
  VC_2060: conserved hypothetical protein [K03408]
  VC_A1093: purine-binding chemotaxis protein CheW [K03408]
  VC_A1094: purine-binding chemotaxis protein CheW [K03408]
  VC_1082: response regulator [K03413]
  VC_1316: chemotaxis protein CheY, putative [K03413]
  VC_1398: chemotaxis protein CheY [K03413]
  VC_2065: chemotaxis protein CheY [K03413]
  VC_A1096: chemotaxis protein CheY [K03413]
  VC_1083: hypothetical protein [K03410]
  VC_2064: chemotaxis protein CheZ [K03414]
  VC_0377: conserved hypothetical protein [K03409]
  VC_1401: protein-glutamate methylesterase CheB [K03412; EC 3.1.1.61, 3.5.1.44]
  VC_2062: protein-glutamate methylesterase CheB [K03412; EC 3.1.1.61, 3.5.1.44]
  VC_1602: chemotaxis protein CheV [K03415]
  VC_2006: chemotaxis protein CheV [K03415]
  VC_2202: chemotaxis protein CheV [K03415]
  VC_A0954: chemotaxis protein CheV, putative [K03415]
  VC_A1090: chemotaxis protein CheD, putative [K03411; EC 3.5.1.44]
  VC_1399: chemotaxis protein methyltransferase CheR [K00575; EC 2.1.1.80]
  VC_2201: chemotaxis protein methyltransferase CheR [K00575; EC 2.1.1.80]
  VC_A1091: chemotaxis protein methyltransferase CheR [K00575; EC 2.1.1.80]
  VC_2132: flagellar motor switch protein FliG [K02410]
  VC_2126: flagellar motor switch protein FliM [K02416]
  VC_2125: flagellar motor switch protein FliN [K02417]
  VC_0892: chemotaxis protein PomA [K02556]
  VC_0893: chemotaxis protein PomB [K02557]
